One subsystem of AGORA2 Escherichia coli P0302293 3, a genome-scale metabolic model of Escherichia coli P0302293 3, version 2.01: 4 reactions and 4 genes.

1. Adenine Phosphoribosyltransferase, EC 2.4.2.7, 2.4.2.8
   Adenine + 5-Phospho-alpha-D-ribose 1-diphosphate -> AMP + Diphosphate  (cytosol)
   Genes: ECP03022933_RS02550

2. Guanine Phosphoribosyltransferase, EC 2.4.2.22, 2.4.2.7, 2.4.2.8
   Guanine + 5-Phospho-alpha-D-ribose 1-diphosphate -> GMP + Diphosphate  (cytosol)
   Genes: ECP03022933_RS00615 or ECP03022933_RS01340

3. Hypoxanthine Phosphoribosyltransferase (Hypoxanthine), EC 2.4.2.8
   Hypoxanthine + 5-Phospho-alpha-D-ribose 1-diphosphate -> IMP + Diphosphate  (cytosol)
   Genes: ECP03022933_RS00615

4. uracil phosphoribosyltransferase, EC 2.4.2.9
   5-Phospho-alpha-D-ribose 1-diphosphate + uracil -> Diphosphate + UMP  (cytosol)
   Genes: ECP03022933_RS13590 and unknown gene

Subsystem: Nucleotide salvage pathway